AGORA2 Blautia nov ERR1022306: Fatty acid synthesis
Organism: Blautia nov ERR1022306
87 reactions and 8 genes.

1. 3-oxoacyl-[acyl-carrier-protein] synthase (n-C10:0) (3OAS100), EC 2.3.1.41
   proton + Malonyl-[acyl-carrier protein] + Octanoyl-ACP (n-C8:0ACP) → 3-Oxodecanoyl-[acyl-carrier protein] + acyl carrier protein + Carbon dioxide  (cytosol)
   Genes: ERR1022306.contigs.RAST.CDS.2576 and ERR1022306.contigs.RAST.CDS.2580
   MetaNetX MNXR81380

2. 3-oxoacyl-[acyl-carrier-protein] reductase (n-C10:0) (3OAR100), EC 1.1.1.100
   3-Oxodecanoyl-[acyl-carrier protein] + proton + Nicotinamide adenine dinucleotide phosphate - reduced ⇌ (R)-3-Hydroxydecanoyl-[acyl-carrier protein] + Nicotinamide adenine dinucleotide phosphate  (cytosol)
   Genes: ERR1022306.contigs.RAST.CDS.2128 or ERR1022306.contigs.RAST.CDS.210 or ERR1022306.contigs.RAST.CDS.3240 or ERR1022306.contigs.RAST.CDS.2579
   MetaNetX MNXR68183

3. 10-methyl-undecanoyl-ACPmalonyl-[acyl-carrier-protein] C-acyltransferase (decarboxylating) (3OAS10M11), EC 2.3.1.41
   10-methyl-undecanoyl-ACP + proton + Malonyl-[acyl-carrier protein] → 12-methyl-3-oxo-tridecanoyl-ACP + acyl carrier protein + Carbon dioxide  (cytosol)
   Genes: ERR1022306.contigs.RAST.CDS.2576 and ERR1022306.contigs.RAST.CDS.2580
   MetaNetX MNXR47572

4. 12-methyl-3-oxo-tridecanoyl-ACPNADP+ oxidoreductase (3OAR12M13), EC 1.1.1.100
   12-methyl-3-oxo-tridecanoyl-ACP + proton + Nicotinamide adenine dinucleotide phosphate - reduced ⇌ 12-methyl-3-hydroxy-tridecanoyl-ACP + Nicotinamide adenine dinucleotide phosphate  (cytosol)
   Genes: ERR1022306.contigs.RAST.CDS.2579 or ERR1022306.contigs.RAST.CDS.2128 or ERR1022306.contigs.RAST.CDS.3240 or ERR1022306.contigs.RAST.CDS.210
   MetaNetX MNXR27700

5. 3-oxoacyl-[acyl-carrier-protein] synthase (n-C12:0) (3OAS120), EC 2.3.1.41
   Decanoyl-ACP (n-C10:0ACP) + proton + Malonyl-[acyl-carrier protein] → 3-Oxododecanoyl-[acyl-carrier protein] + acyl carrier protein + Carbon dioxide  (cytosol)
   Genes: ERR1022306.contigs.RAST.CDS.2576 and ERR1022306.contigs.RAST.CDS.2580
   MetaNetX MNXR81381

6. 3-oxoacyl-[acyl-carrier-protein] reductase (n-C12:0) (3OAR120), EC 1.1.1.100
   3-Oxododecanoyl-[acyl-carrier protein] + proton + Nicotinamide adenine dinucleotide phosphate - reduced ⇌ (R)-3-Hydroxydodecanoyl-[acyl-carrier protein] + Nicotinamide adenine dinucleotide phosphate  (cytosol)
   Genes: ERR1022306.contigs.RAST.CDS.210 or ERR1022306.contigs.RAST.CDS.3240 or ERR1022306.contigs.RAST.CDS.2128 or ERR1022306.contigs.RAST.CDS.2579
   MetaNetX MNXR68184

7. 12-methyl-tridecanoyl-ACPmalonyl-[acyl-carrier-protein] C-acyltransferase (decarboxylating) (3OAS12M13), EC 2.3.1.41
   12-methyl-tridecanoyl-ACP + proton + Malonyl-[acyl-carrier protein] → 14-methyl-3-oxo-pentadecanoyl-ACP + acyl carrier protein + Carbon dioxide  (cytosol)
   Genes: ERR1022306.contigs.RAST.CDS.2580 and ERR1022306.contigs.RAST.CDS.2576
   MetaNetX MNXR47573

8. 14-methyl-3-oxo-pentadecanoyl-ACPNADP+ oxidoreductase (3OAR14M15), EC 1.1.1.100
   14-methyl-3-oxo-pentadecanoyl-ACP + proton + Nicotinamide adenine dinucleotide phosphate - reduced ⇌ 14-methyl-3-hydroxy-pentadecanoyl-ACP + Nicotinamide adenine dinucleotide phosphate  (cytosol)
   Genes: ERR1022306.contigs.RAST.CDS.2128 or ERR1022306.contigs.RAST.CDS.210 or ERR1022306.contigs.RAST.CDS.3240 or ERR1022306.contigs.RAST.CDS.2579
   MetaNetX MNXR27704

9. 3-oxoacyl-[acyl-carrier-protein] synthase (n-C14:0) (3OAS140), EC 2.3.1.41
   Dodecanoyl-ACP (n-C12:0ACP) + proton + Malonyl-[acyl-carrier protein] → 3-Oxotetradecanoyl-[acyl-carrier protein] + acyl carrier protein + Carbon dioxide  (cytosol)
   Genes: ERR1022306.contigs.RAST.CDS.2580 and ERR1022306.contigs.RAST.CDS.2576
   MetaNetX MNXR81382

10. 3-oxoacyl-[acyl-carrier-protein] reductase (n-C14:0) (3OAR140), EC 1.1.1.100
   3-Oxotetradecanoyl-[acyl-carrier protein] + proton + Nicotinamide adenine dinucleotide phosphate - reduced ⇌ (R)-3-Hydroxytetradecanoyl-[acyl-carrier protein] + Nicotinamide adenine dinucleotide phosphate  (cytosol)
   Genes: ERR1022306.contigs.RAST.CDS.2128 or ERR1022306.contigs.RAST.CDS.3240 or ERR1022306.contigs.RAST.CDS.210 or ERR1022306.contigs.RAST.CDS.2579
   MetaNetX MNXR68185

11. 3-oxoacyl-[acyl-carrier-protein] synthase (n-C16:0) (3OAS160), EC 2.3.1.41
   proton + Malonyl-[acyl-carrier protein] + Myristoyl-ACP (n-C14:0ACP) → 3-Oxohexadecanoyl-[acyl-carrier protein] + acyl carrier protein + Carbon dioxide  (cytosol)
   Genes: ERR1022306.contigs.RAST.CDS.2580 and ERR1022306.contigs.RAST.CDS.2576
   MetaNetX MNXR81383

12. 3-oxoacyl-[acyl-carrier-protein] reductase (n-C16:0) (3OAR160), EC 1.1.1.100
   3-Oxohexadecanoyl-[acyl-carrier protein] + proton + Nicotinamide adenine dinucleotide phosphate - reduced ⇌ R-3-hydroxypalmitoyl-[acyl-carrier protein] + Nicotinamide adenine dinucleotide phosphate  (cytosol)
   Genes: ERR1022306.contigs.RAST.CDS.2579 or ERR1022306.contigs.RAST.CDS.3240 or ERR1022306.contigs.RAST.CDS.210 or ERR1022306.contigs.RAST.CDS.2128
   MetaNetX MNXR68186

13. 3-oxoacyl-[acyl-carrier-protein] synthase (n-C18:0) (3OAS180), EC 2.3.1.41
   proton + Malonyl-[acyl-carrier protein] + Palmitoyl-ACP (n-C16:0ACP) → 3-Oxooctadecanoyl-[acyl-carrier protein] + acyl carrier protein + Carbon dioxide  (cytosol)
   Genes: ERR1022306.contigs.RAST.CDS.2576 and ERR1022306.contigs.RAST.CDS.2580
   MetaNetX MNXR79893

14. 3-oxoacyl-[acyl-carrier-protein] reductase (n-C18:0) (3OAR180), EC 1.1.1.100
   3-Oxooctadecanoyl-[acyl-carrier protein] + proton + Nicotinamide adenine dinucleotide phosphate - reduced ⇌ (R)-3-Hydroxyoctadecanoyl-[acyl-carrier protein] + Nicotinamide adenine dinucleotide phosphate  (cytosol)
   Genes: ERR1022306.contigs.RAST.CDS.2128 or ERR1022306.contigs.RAST.CDS.210 or ERR1022306.contigs.RAST.CDS.3240 or ERR1022306.contigs.RAST.CDS.2579
   MetaNetX MNXR27735

15. 2-methylpropionyl-ACPmalonyl-[acyl-carrier-protein] C-acyltransferase (decarboxylating) (3OAS2M3), EC 2.3.1.41
   2-methylpropionyl-ACP,isobutyryl-ACP + proton + Malonyl-[acyl-carrier protein] → 4-methyl-3-oxo-pentanoyl-ACP + acyl carrier protein + Carbon dioxide  (cytosol)
   Genes: ERR1022306.contigs.RAST.CDS.2576 and ERR1022306.contigs.RAST.CDS.2580
   MetaNetX MNXR47568

16. 4-methyl-3-oxo-pentanoyl-ACPNADP+ oxidoreductase (3OAR4M5), EC 1.1.1.100
   4-methyl-3-oxo-pentanoyl-ACP + proton + Nicotinamide adenine dinucleotide phosphate - reduced ⇌ 4-methyl-3-hydroxy-pentanoyl-ACP + Nicotinamide adenine dinucleotide phosphate  (cytosol)
   Genes: ERR1022306.contigs.RAST.CDS.2579 or ERR1022306.contigs.RAST.CDS.3240 or ERR1022306.contigs.RAST.CDS.210 or ERR1022306.contigs.RAST.CDS.2128
   MetaNetX MNXR27684

17. 3-methylbutanoyl-ACPmalonyl-[acyl-carrier-protein] C-acyltransferase (decarboxylating) (3OAS3M4), EC 2.3.1.41
   3-methylbutanoyl-ACP,isovaleryl-ACP + proton + Malonyl-[acyl-carrier protein] → 5-methyl-3-oxo-hexanoyl-ACP + acyl carrier protein + Carbon dioxide  (cytosol)
   Genes: ERR1022306.contigs.RAST.CDS.2580 and ERR1022306.contigs.RAST.CDS.2576
   MetaNetX MNXR47561

18. 5-methyl-3-oxo-hexanoyl-ACPNADP+ oxidoreductase (3OAR5M6), EC 1.1.1.100
   5-methyl-3-oxo-hexanoyl-ACP + proton + Nicotinamide adenine dinucleotide phosphate - reduced ⇌ 5-methyl-3-hydroxy-hexanoyl-ACP + Nicotinamide adenine dinucleotide phosphate  (cytosol)
   Genes: ERR1022306.contigs.RAST.CDS.2128 or ERR1022306.contigs.RAST.CDS.3240 or ERR1022306.contigs.RAST.CDS.210 or ERR1022306.contigs.RAST.CDS.2579
   MetaNetX MNXR27659

19. 5-methyl-3-hydroxy-hexanoyl-ACP hydro-lyase (3HAD5M6), EC 4.2.1.59
   5-methyl-3-hydroxy-hexanoyl-ACP → 5-methyl-trans-hex-2-enoyl-ACP + Water  (cytosol)
   MetaNetX MNXR27660

20. 5mthex2eACP[c][e]:nad[c]P+ oxidoreductase (A-specific) (EAR5M6), EC 1.3.1.10
   5-methyl-trans-hex-2-enoyl-ACP + proton + Nicotinamide adenine dinucleotide phosphate - reduced → 5-methyl-hexanoyl-ACP + Nicotinamide adenine dinucleotide phosphate  (cytosol)
   MetaNetX MNXR27661

21. 5-methyl-hexanoyl-ACPmalonyl-[acyl-carrier-protein] C-acyltransferase (decarboxylating) (3OAS5M6), EC 2.3.1.41
   5-methyl-hexanoyl-ACP + proton + Malonyl-[acyl-carrier protein] → 7-methyl-3-oxo-octanoyl-ACP + acyl carrier protein + Carbon dioxide  (cytosol)
   Genes: ERR1022306.contigs.RAST.CDS.2580 and ERR1022306.contigs.RAST.CDS.2576
   MetaNetX MNXR47562

22. 7-methyl-3-oxo-octanoyl-ACPNADP+ oxidoreductase (3OAR7M8), EC 1.1.1.100
   7-methyl-3-oxo-octanoyl-ACP + proton + Nicotinamide adenine dinucleotide phosphate - reduced ⇌ 7-methyl-3-hydroxy-octanoyl-ACP + Nicotinamide adenine dinucleotide phosphate  (cytosol)
   Genes: ERR1022306.contigs.RAST.CDS.210 or ERR1022306.contigs.RAST.CDS.3240 or ERR1022306.contigs.RAST.CDS.2128 or ERR1022306.contigs.RAST.CDS.2579
   MetaNetX MNXR27663

23. 7-methyl-3-hydroxy-octanoyl-ACP hydro-lyase (3HAD7M8), EC 4.2.1.59
   7-methyl-3-hydroxy-octanoyl-ACP → 7-methyl-trans-oct-2-enoyl-ACP + Water  (cytosol)
   MetaNetX MNXR27664

24. 7mtoct2eACP[c][e]:nad[c]P+ oxidoreductase (A-specific) (EAR7M8), EC 1.3.1.10
   7-methyl-trans-oct-2-enoyl-ACP + proton + Nicotinamide adenine dinucleotide phosphate - reduced → 7-methyl-octanoyl-ACP + Nicotinamide adenine dinucleotide phosphate  (cytosol)
   MetaNetX MNXR27665

25. 7-methyl-octanoyl-ACPmalonyl-[acyl-carrier-protein] C-acyltransferase (decarboxylating) (3OAS7M8), EC 2.3.1.41
   7-methyl-octanoyl-ACP + proton + Malonyl-[acyl-carrier protein] → 9-methyl-3-oxo-decanoyl-ACP + acyl carrier protein + Carbon dioxide  (cytosol)
   Genes: ERR1022306.contigs.RAST.CDS.2580 and ERR1022306.contigs.RAST.CDS.2576
   MetaNetX MNXR47563

26. 9-methyl-3-oxo-decanoyl-ACPNADP+ oxidoreductase (3OAR9M10), EC 1.1.1.100
   9-methyl-3-oxo-decanoyl-ACP + proton + Nicotinamide adenine dinucleotide phosphate - reduced ⇌ 9-methyl-3-hydroxy-decanoyl-ACP + Nicotinamide adenine dinucleotide phosphate  (cytosol)
   Genes: ERR1022306.contigs.RAST.CDS.210 or ERR1022306.contigs.RAST.CDS.3240 or ERR1022306.contigs.RAST.CDS.2128 or ERR1022306.contigs.RAST.CDS.2579
   MetaNetX MNXR27667

27. 9-methyl-3-hydroxy-decanoyl-ACP hydro-lyase (3HAD9M10), EC 4.2.1.59
   9-methyl-3-hydroxy-decanoyl-ACP → 9-methyl-trans-dec-2-enoyl-ACP + Water  (cytosol)
   MetaNetX MNXR27668

28. 9-methyl-trans-dec-2-enoyl-ACPNAD+ oxidoreductase (A-specific) (EAR9M10x), EC 1.3.1.9
   9-methyl-trans-dec-2-enoyl-ACP + proton + Nicotinamide adenine dinucleotide - reduced → 9-methyl-decanoyl-ACP + Nicotinamide adenine dinucleotide  (cytosol)
   MetaNetX MNXR27715

29. 9-methyl-decanoyl-ACPmalonyl-[acyl-carrier-protein] C-acyltransferase (decarboxylating) (3OAS9M10), EC 2.3.1.41
   9-methyl-decanoyl-ACP + proton + Malonyl-[acyl-carrier protein] → 11-methyl-3-oxo-dodecanoyl-ACP + acyl carrier protein + Carbon dioxide  (cytosol)
   Genes: ERR1022306.contigs.RAST.CDS.2580 and ERR1022306.contigs.RAST.CDS.2576
   MetaNetX MNXR47564

30. 11-methyl-3-oxo-dodecanoyl-ACPNADP+ oxidoreductase (3OAR11M12), EC 1.1.1.100
   11-methyl-3-oxo-dodecanoyl-ACP + proton + Nicotinamide adenine dinucleotide phosphate - reduced ⇌ 11-methyl-3-hydroxy-dodecanoyl-ACP + Nicotinamide adenine dinucleotide phosphate  (cytosol)
   Genes: ERR1022306.contigs.RAST.CDS.210 or ERR1022306.contigs.RAST.CDS.3240 or ERR1022306.contigs.RAST.CDS.2128 or ERR1022306.contigs.RAST.CDS.2579
   MetaNetX MNXR27671

31. 11-methyl-3-hydroxy-dodecanoyl-ACP hydro-lyase (3HAD11M12), EC 4.2.1.59
   11-methyl-3-hydroxy-dodecanoyl-ACP → 11-methyl-trans-dodec-2-enoyl-ACP + Water  (cytosol)
   MetaNetX MNXR27672

32. 11-methyl-trans-dodec-2-enoyl-ACPNAD+ oxidoreductase (A-specific) (EAR11M12x), EC 1.3.1.9
   11-methyl-trans-dodec-2-enoyl-ACP + proton + Nicotinamide adenine dinucleotide - reduced → 11-methyl-dodecanoyl-ACP + Nicotinamide adenine dinucleotide  (cytosol)
   MetaNetX MNXR27716

33. 11-methyl-dodecanoyl-ACPmalonyl-[acyl-carrier-protein] C-acyltransferase (decarboxylating) (3OAS11M12), EC 2.3.1.41
   11-methyl-dodecanoyl-ACP + proton + Malonyl-[acyl-carrier protein] → 13-methyl-3-oxo-tetra-decanoyl-ACP + acyl carrier protein + Carbon dioxide  (cytosol)
   Genes: ERR1022306.contigs.RAST.CDS.2576 and ERR1022306.contigs.RAST.CDS.2580
   MetaNetX MNXR47565

34. 13-methyl-3-oxo-tetra-decanoyl-ACPNADP+ oxidoreductase (3OAR13M14), EC 1.1.1.100
   13-methyl-3-oxo-tetra-decanoyl-ACP + proton + Nicotinamide adenine dinucleotide phosphate - reduced ⇌ 13-methyl-3-hydroxy-tetra-decanoyl-ACP + Nicotinamide adenine dinucleotide phosphate  (cytosol)
   Genes: ERR1022306.contigs.RAST.CDS.2579 or ERR1022306.contigs.RAST.CDS.210 or ERR1022306.contigs.RAST.CDS.3240 or ERR1022306.contigs.RAST.CDS.2128
   MetaNetX MNXR27675

35. 13-methyl-3-hydroxy-tetra-decanoyl-ACP hydro-lyase (3HAD13M14), EC 4.2.1.59
   13-methyl-3-hydroxy-tetra-decanoyl-ACP → 13-methyl-trans-tetra-dec-2-enoyl-ACP + Water  (cytosol)
   MetaNetX MNXR27676

36. 13-methyl-trans-tetra-dec-2-enoyl-ACPNAD+ oxidoreductase (A-specific) (EAR13M14x), EC 1.3.1.9
   13-methyl-trans-tetra-dec-2-enoyl-ACP + proton + Nicotinamide adenine dinucleotide - reduced → 13-methyl-tetra-decanoyl-ACP + Nicotinamide adenine dinucleotide  (cytosol)
   MetaNetX MNXR27717

37. 13-methyl-tetra-decanoyl-ACPmalonyl-[acyl-carrier-protein] C-acyltransferase (decarboxylating) (3OAS13M14), EC 2.3.1.41
   13-methyl-tetra-decanoyl-ACP + proton + Malonyl-[acyl-carrier protein] → 15-methyl-3-oxo-hexa-decanoyl-ACP + acyl carrier protein + Carbon dioxide  (cytosol)
   Genes: ERR1022306.contigs.RAST.CDS.2580 and ERR1022306.contigs.RAST.CDS.2576
   MetaNetX MNXR47566

38. 15-methyl-3-oxo-hexa-decanoyl-ACPNADP+ oxidoreductase (3OAR15M16), EC 1.1.1.100
   15-methyl-3-oxo-hexa-decanoyl-ACP + proton + Nicotinamide adenine dinucleotide phosphate - reduced ⇌ 15-methyl-3-hydroxy-hexa-decanoyl-ACP + Nicotinamide adenine dinucleotide phosphate  (cytosol)
   Genes: ERR1022306.contigs.RAST.CDS.2579 or ERR1022306.contigs.RAST.CDS.2128 or ERR1022306.contigs.RAST.CDS.3240 or ERR1022306.contigs.RAST.CDS.210
   MetaNetX MNXR27679

39. 15-methyl-3-hydroxy-hexa-decanoyl-ACP hydro-lyase (3HAD15M16), EC 4.2.1.59
   15-methyl-3-hydroxy-hexa-decanoyl-ACP → 15-methyl-trans-hexa-dec-2-enoyl-ACP + Water  (cytosol)
   MetaNetX MNXR27680

40. 15-methyl-trans-hexa-dec-2-enoyl-ACPNAD+ oxidoreductase (A-specific) (EAR15M16x), EC 1.3.1.9
   15-methyl-trans-hexa-dec-2-enoyl-ACP + proton + Nicotinamide adenine dinucleotide - reduced → 15-methyl-hexa-decanoyl-ACP + Nicotinamide adenine dinucleotide  (cytosol)
   MetaNetX MNXR27718

41. 4-methyl-3-oxo-hexanoyl-ACPmalonyl-[acyl-carrier-protein] C-acyltransferase (decarboxylating) (3OAS4M3O6), EC 2.3.1.41
   2-methylbutanoyl-ACP,2-methylbutyryl-ACP + proton + Malonyl-[acyl-carrier protein] → 4-methyl-3-oxo-hexanoyl-ACP + acyl carrier protein + Carbon dioxide  (cytosol)
   Genes: ERR1022306.contigs.RAST.CDS.2576 and ERR1022306.contigs.RAST.CDS.2580
   MetaNetX MNXR47554

42. 4-methyl-3-oxo-hexanoyl-ACPNADP+ oxidoreductase (3OAR4M6), EC 1.1.1.100
   4-methyl-3-oxo-hexanoyl-ACP + proton + Nicotinamide adenine dinucleotide phosphate - reduced ⇌ 4-methyl-3-hydroxy-hexanoyl-ACP + Nicotinamide adenine dinucleotide phosphate  (cytosol)
   Genes: ERR1022306.contigs.RAST.CDS.2579 or ERR1022306.contigs.RAST.CDS.3240 or ERR1022306.contigs.RAST.CDS.210 or ERR1022306.contigs.RAST.CDS.2128
   MetaNetX MNXR27634

43. 4-methyl-3-hydroxy-hexanoyl-ACP hydro-lyase (3HAD4M6), EC 4.2.1.59
   4-methyl-3-hydroxy-hexanoyl-ACP → 4-methyl-trans-hex-2-enoyl-ACP + Water  (cytosol)
   MetaNetX MNXR27635

44. 4mthex2eACP[c][e]:nad[c]P+ oxidoreductase (A-specific) (EAR4M6), EC 1.3.1.10
   4-methyl-trans-hex-2-enoyl-ACP + proton + Nicotinamide adenine dinucleotide phosphate - reduced → 4-methyl-hexanoyl-ACP + Nicotinamide adenine dinucleotide phosphate  (cytosol)
   MetaNetX MNXR27636

45. 4-methyl-hexanoyl-ACPmalonyl-[acyl-carrier-protein] C-acyltransferase (decarboxylating) (3OAS4M6), EC 2.3.1.41
   4-methyl-hexanoyl-ACP + proton + Malonyl-[acyl-carrier protein] → 6-methyl-3-oxo-octanoyl-ACP + acyl carrier protein + Carbon dioxide  (cytosol)
   Genes: ERR1022306.contigs.RAST.CDS.2576 and ERR1022306.contigs.RAST.CDS.2580
   MetaNetX MNXR47555

46. 6-methyl-3-oxo-octanoyl-ACPNADP+ oxidoreductase (3OAR6M8), EC 1.1.1.100
   6-methyl-3-oxo-octanoyl-ACP + proton + Nicotinamide adenine dinucleotide phosphate - reduced ⇌ 6-methyl-3-hydroxy-octanoyl-ACP + Nicotinamide adenine dinucleotide phosphate  (cytosol)
   Genes: ERR1022306.contigs.RAST.CDS.2128 or ERR1022306.contigs.RAST.CDS.210 or ERR1022306.contigs.RAST.CDS.3240 or ERR1022306.contigs.RAST.CDS.2579
   MetaNetX MNXR27638

47. 6-methyl-3-hydroxy-octanoyl-ACP hydro-lyase (3HAD6M8), EC 4.2.1.59
   6-methyl-3-hydroxy-octanoyl-ACP → 6-methyl-trans-oct-2-enoyl-ACP + Water  (cytosol)
   MetaNetX MNXR27639

48. 6mtoct2eACP[c][e]:nad[c]P+ oxidoreductase (A-specific) (EAR6M8), EC 1.3.1.10
   6-methyl-trans-oct-2-enoyl-ACP + proton + Nicotinamide adenine dinucleotide phosphate - reduced → 6-methyl-octanoyl-ACP + Nicotinamide adenine dinucleotide phosphate  (cytosol)
   MetaNetX MNXR27640

49. 6-methyl-octanoyl-ACPmalonyl-[acyl-carrier-protein] C-acyltransferase (decarboxylating) (3OAS6M8), EC 2.3.1.41
   6-methyl-octanoyl-ACP + proton + Malonyl-[acyl-carrier protein] → 8-methyl-3-oxo-decanoyl-ACP + acyl carrier protein + Carbon dioxide  (cytosol)
   Genes: ERR1022306.contigs.RAST.CDS.2576 and ERR1022306.contigs.RAST.CDS.2580
   MetaNetX MNXR47556

50. 8-methyl-3-oxo-decanoyl-ACPNADP+ oxidoreductase (3OAR8M10), EC 1.1.1.100
   8-methyl-3-oxo-decanoyl-ACP + proton + Nicotinamide adenine dinucleotide phosphate - reduced ⇌ 8-methyl-3-hydroxy-decanoyl-ACP + Nicotinamide adenine dinucleotide phosphate  (cytosol)
   Genes: ERR1022306.contigs.RAST.CDS.210 or ERR1022306.contigs.RAST.CDS.3240 or ERR1022306.contigs.RAST.CDS.2128 or ERR1022306.contigs.RAST.CDS.2579
   MetaNetX MNXR27642

51. 8-methyl-3-hydroxy-decanoyl-ACP hydro-lyase (3HAD8M10), EC 4.2.1.59
   8-methyl-3-hydroxy-decanoyl-ACP → 8-methyl-trans-dec-2-enoyl-ACP + Water  (cytosol)
   MetaNetX MNXR27643

52. 8-methyl-trans-dec-2-enoyl-ACPNAD+ oxidoreductase (A-specific) (EAR8M10x), EC 1.3.1.9
   8-methyl-trans-dec-2-enoyl-ACP + proton + Nicotinamide adenine dinucleotide - reduced → 8-methyl-decanoyl-ACP + Nicotinamide adenine dinucleotide  (cytosol)
   MetaNetX MNXR27709

53. 8-methyl-decanoyl-ACPmalonyl-[acyl-carrier-protein] C-acyltransferase (decarboxylating) (3OAS8M10), EC 2.3.1.41
   8-methyl-decanoyl-ACP + proton + Malonyl-[acyl-carrier protein] → 10-methyl-3-oxo-dodecanoyl-ACP + acyl carrier protein + Carbon dioxide  (cytosol)
   Genes: ERR1022306.contigs.RAST.CDS.2580 and ERR1022306.contigs.RAST.CDS.2576
   MetaNetX MNXR47557

54. 10-methyl-3-oxo-dodecanoyl-ACPNADP+ oxidoreductase (3OAR10M12), EC 1.1.1.100
   10-methyl-3-oxo-dodecanoyl-ACP + proton + Nicotinamide adenine dinucleotide phosphate - reduced ⇌ 10-methyl-3-hydroxy-dodecanoyl-ACP + Nicotinamide adenine dinucleotide phosphate  (cytosol)
   Genes: ERR1022306.contigs.RAST.CDS.210 or ERR1022306.contigs.RAST.CDS.3240 or ERR1022306.contigs.RAST.CDS.2128 or ERR1022306.contigs.RAST.CDS.2579
   MetaNetX MNXR27646

55. 10-methyl-3-hydroxy-dodecanoyl-ACP hydro-lyase (3HAD10M12), EC 4.2.1.59
   10-methyl-3-hydroxy-dodecanoyl-ACP → 10-methyl-trans-dodec-2-enoyl-ACP + Water  (cytosol)
   MetaNetX MNXR27647

56. 10mtddec2eACP[c][e]:nad[c]P+ oxidoreductase (A-specific) (EAR10M12), EC 1.3.1.10
   10-methyl-trans-dodec-2-enoyl-ACP + proton + Nicotinamide adenine dinucleotide phosphate - reduced → 10-methyl-dodecanoyl-ACP + Nicotinamide adenine dinucleotide phosphate  (cytosol)
   MetaNetX MNXR27648

57. 10-methyl-dodecanoyl-ACPmalonyl-[acyl-carrier-protein] C-acyltransferase (decarboxylating) (3OAS10M12), EC 2.3.1.41
   10-methyl-dodecanoyl-ACP + proton + Malonyl-[acyl-carrier protein] → 12-methyl-3-oxo-tetra-decanoyl-ACP + acyl carrier protein + Carbon dioxide  (cytosol)
   Genes: ERR1022306.contigs.RAST.CDS.2576 and ERR1022306.contigs.RAST.CDS.2580
   MetaNetX MNXR47558

58. 12-methyl-3-oxo-tetra-decanoyl-ACPNADP+ oxidoreductase (3OAR12M14), EC 1.1.1.100
   12-methyl-3-oxo-tetra-decanoyl-ACP + proton + Nicotinamide adenine dinucleotide phosphate - reduced ⇌ 12-methyl-3-hydroxy-tetra-decanoyl-ACP + Nicotinamide adenine dinucleotide phosphate  (cytosol)
   Genes: ERR1022306.contigs.RAST.CDS.2579 or ERR1022306.contigs.RAST.CDS.210 or ERR1022306.contigs.RAST.CDS.3240 or ERR1022306.contigs.RAST.CDS.2128
   MetaNetX MNXR27650

59. 12-methyl-3-hydroxy-tetra-decanoyl-ACP hydro-lyase (3HAD12M14), EC 4.2.1.59
   12-methyl-3-hydroxy-tetra-decanoyl-ACP → 12-methyl-trans-tetra-dec-2-enoyl-ACP + Water  (cytosol)
   MetaNetX MNXR27651

60. 12-methyl-trans-tetra-dec-2-enoyl-ACPNAD+ oxidoreductase (A-specific) (EAR12M14x), EC 1.3.1.9
   12-methyl-trans-tetra-dec-2-enoyl-ACP + proton + Nicotinamide adenine dinucleotide - reduced → 12-methyl-tetra-decanoyl-ACP + Nicotinamide adenine dinucleotide  (cytosol)
   MetaNetX MNXR27711

61. 12-methyl-tetra-decanoyl-ACPmalonyl-[acyl-carrier-protein] C-acyltransferase (decarboxylating) (3OAS12M14), EC 2.3.1.41
   12-methyl-tetra-decanoyl-ACP + proton + Malonyl-[acyl-carrier protein] → 14-methyl-3-oxo-hexa-decanoyl-ACP + acyl carrier protein + Carbon dioxide  (cytosol)
   Genes: ERR1022306.contigs.RAST.CDS.2580 and ERR1022306.contigs.RAST.CDS.2576
   MetaNetX MNXR47559

62. 14-methyl-3-oxo-hexa-decanoyl-ACPNADP+ oxidoreductase (3OAR14M16), EC 1.1.1.100
   14-methyl-3-oxo-hexa-decanoyl-ACP + proton + Nicotinamide adenine dinucleotide phosphate - reduced ⇌ 14-methyl-3-hydroxy-hexa-decanoyl-ACP + Nicotinamide adenine dinucleotide phosphate  (cytosol)
   Genes: ERR1022306.contigs.RAST.CDS.2128 or ERR1022306.contigs.RAST.CDS.3240 or ERR1022306.contigs.RAST.CDS.210 or ERR1022306.contigs.RAST.CDS.2579
   MetaNetX MNXR27654

63. 14-methyl-3-hydroxy-hexa-decanoyl-ACP hydro-lyase (3HAD14M16), EC 4.2.1.59
   14-methyl-3-hydroxy-hexa-decanoyl-ACP → 14-methyl-trans-hexa-dec-2-enoyl-ACP + Water  (cytosol)
   MetaNetX MNXR27655

64. 14mtpalm2eACP[c][e]:nad[c]P+ oxidoreductase (A-specific) (EAR14M16), EC 1.3.1.10
   14-methyl-trans-hexa-dec-2-enoyl-ACP + proton + Nicotinamide adenine dinucleotide phosphate - reduced → 14-methyl-hexa-decanoyl-ACP + Nicotinamide adenine dinucleotide phosphate  (cytosol)
   MetaNetX MNXR27656

65. 4-methyl-pentanoyl-ACPmalonyl-[acyl-carrier-protein] C-acyltransferase (decarboxylating) (3OAS4M5), EC 2.3.1.41
   4-methyl-pentanoyl-ACP + proton + Malonyl-[acyl-carrier protein] → 6-methyl-3-oxo-heptanoyl-ACP + acyl carrier protein + Carbon dioxide  (cytosol)
   Genes: ERR1022306.contigs.RAST.CDS.2580 and ERR1022306.contigs.RAST.CDS.2576
   MetaNetX MNXR47569

66. 6-methyl-3-oxo-heptanoyl-ACPNADP+ oxidoreductase (3OAR6M7), EC 1.1.1.100
   6-methyl-3-oxo-heptanoyl-ACP + proton + Nicotinamide adenine dinucleotide phosphate - reduced ⇌ 6-methyl-3-hydroxy-heptanoyl-ACP + Nicotinamide adenine dinucleotide phosphate  (cytosol)
   Genes: ERR1022306.contigs.RAST.CDS.210 or ERR1022306.contigs.RAST.CDS.3240 or ERR1022306.contigs.RAST.CDS.2128 or ERR1022306.contigs.RAST.CDS.2579
   MetaNetX MNXR27688

67. 3-oxoacyl-[acyl-carrier-protein] synthase (n-C6:0) (3OAS60), EC 2.3.1.41
   Butyryl-ACP (n-C4:0ACP) + proton + Malonyl-[acyl-carrier protein] → 3-Oxohexanoyl-[acyl-carrier protein] + acyl carrier protein + Carbon dioxide  (cytosol)
   Genes: ERR1022306.contigs.RAST.CDS.2580 and ERR1022306.contigs.RAST.CDS.2576
   MetaNetX MNXR81385

68. 3-oxoacyl-[acyl-carrier-protein] reductase (n-C6:0) (3OAR60), EC 1.1.1.100
   3-Oxohexanoyl-[acyl-carrier protein] + proton + Nicotinamide adenine dinucleotide phosphate - reduced ⇌ (R)-3-Hydroxyhexanoyl-[acyl-carrier protein] + Nicotinamide adenine dinucleotide phosphate  (cytosol)
   Genes: ERR1022306.contigs.RAST.CDS.2128 or ERR1022306.contigs.RAST.CDS.3240 or ERR1022306.contigs.RAST.CDS.210 or ERR1022306.contigs.RAST.CDS.2579
   MetaNetX MNXR68190

69. 6-methyl-heptanoyl-ACPmalonyl-[acyl-carrier-protein] C-acyltransferase (decarboxylating) (3OAS6M7), EC 2.3.1.41
   6-methyl-heptanoyl-ACP + proton + Malonyl-[acyl-carrier protein] → 8-methyl-3-oxo-nonanoyl-ACP + acyl carrier protein + Carbon dioxide  (cytosol)
   Genes: ERR1022306.contigs.RAST.CDS.2580 and ERR1022306.contigs.RAST.CDS.2576
   MetaNetX MNXR47570

70. 8-methyl-3-oxo-nonanoyl-ACPNADP+ oxidoreductase (3OAR8M9), EC 1.1.1.100
   8-methyl-3-oxo-nonanoyl-ACP + proton + Nicotinamide adenine dinucleotide phosphate - reduced ⇌ 8-methyl-3-hydroxy-nonanoyl-ACP + Nicotinamide adenine dinucleotide phosphate  (cytosol)
   Genes: ERR1022306.contigs.RAST.CDS.3240 or ERR1022306.contigs.RAST.CDS.210 or ERR1022306.contigs.RAST.CDS.2128 or ERR1022306.contigs.RAST.CDS.2579
   MetaNetX MNXR27692

71. 3-oxoacyl-[acyl-carrier-protein] synthase (n-C8:0) (3OAS80), EC 2.3.1.41
   proton + Hexanoyl-ACP (n-C6:0ACP) + Malonyl-[acyl-carrier protein] → 3-Oxooctanoyl-[acyl-carrier protein] + acyl carrier protein + Carbon dioxide  (cytosol)
   Genes: ERR1022306.contigs.RAST.CDS.2580 and ERR1022306.contigs.RAST.CDS.2576
   MetaNetX MNXR81386

72. 3-oxoacyl-[acyl-carrier-protein] reductase (n-C8:0) (3OAR80), EC 1.1.1.100
   3-Oxooctanoyl-[acyl-carrier protein] + proton + Nicotinamide adenine dinucleotide phosphate - reduced ⇌ (R)-3-Hydroxyoctanoyl-[acyl-carrier protein] + Nicotinamide adenine dinucleotide phosphate  (cytosol)
   Genes: ERR1022306.contigs.RAST.CDS.3240 or ERR1022306.contigs.RAST.CDS.210 or ERR1022306.contigs.RAST.CDS.2128 or ERR1022306.contigs.RAST.CDS.2579
   MetaNetX MNXR68191

73. 8-methyl-nonanoyl-ACPmalonyl-[acyl-carrier-protein] C-acyltransferase (decarboxylating) (3OAS8M9), EC 2.3.1.41
   8-methyl-nonanoyl-ACP + proton + Malonyl-[acyl-carrier protein] → 10-methyl-3-oxo-undecanoyl-ACP + acyl carrier protein + Carbon dioxide  (cytosol)
   Genes: ERR1022306.contigs.RAST.CDS.2576 and ERR1022306.contigs.RAST.CDS.2580
   MetaNetX MNXR47571

74. 10-methyl-3-oxo-undecanoyl-ACPNADP+ oxidoreductase (3OAR10M11), EC 1.1.1.100
   10-methyl-3-oxo-undecanoyl-ACP + proton + Nicotinamide adenine dinucleotide phosphate - reduced ⇌ 10-methyl-3-hydroxy-undecanoyl-ACP + Nicotinamide adenine dinucleotide phosphate  (cytosol)
   Genes: ERR1022306.contigs.RAST.CDS.2579 or ERR1022306.contigs.RAST.CDS.2128 or ERR1022306.contigs.RAST.CDS.3240 or ERR1022306.contigs.RAST.CDS.210
   MetaNetX MNXR27696

75. Fatty-Acid- Coenzyme A Ligase (Tetradecanoate) (FACOAL140i), EC 6.2.1.3
   ATP + Coenzyme A + tetradecanoate (n-C14:0) → AMP + Diphosphate + Tetradecanoyl-CoA (n-C14:0CoA)  (cytosol)
   Genes: ERR1022306.contigs.RAST.CDS.666 or ERR1022306.contigs.RAST.CDS.2201

76. C160 Fatty Acid Activation (FACOAL160i), EC 6.2.1.3
   ATP + Coenzyme A + Hexadecanoate (n-C16:0) → AMP + Palmitoyl-CoA (n-C16:0CoA) + Diphosphate  (cytosol)
   Genes: ERR1022306.contigs.RAST.CDS.666 or ERR1022306.contigs.RAST.CDS.2201

77. Fatty-Acid- Coenzyme A Ligase (Hexadecenoate) (FACOAL161)
   ATP + Coenzyme A + Hexadecenoate (n-C16:1) ⇌ AMP + Hexadecenoyl-CoA (n-C16:1CoA) + Diphosphate  (cytosol)
   Genes: ERR1022306.contigs.RAST.CDS.2201 or ERR1022306.contigs.RAST.CDS.666
   MetaNetX MNXR99156

78. C180 Fatty Acid Activation (FACOAL180i), EC 6.2.1.3
   ATP + Coenzyme A + octadecanoate (n-C18:0) → AMP + Diphosphate + Stearoyl-CoA (n-C18:0CoA)  (cytosol)
   Genes: ERR1022306.contigs.RAST.CDS.666 or ERR1022306.contigs.RAST.CDS.2201

79. C181 Fatty Acid Activation (FACOAL181i), EC 6.2.1.3
   ATP + Coenzyme A + octadecenoate (n-C18:1) → AMP + Octadecenoyl-CoA (n-C18:1CoA) + Diphosphate  (cytosol)
   Genes: ERR1022306.contigs.RAST.CDS.666 or ERR1022306.contigs.RAST.CDS.2201

80. fatty-acid--CoA ligase (ANTEISO15) (FACOALAI15), EC 6.2.1.3
   ATP + Coenzyme A + Fatty acid (Anteiso-C15:0) ⇌ fa4coa,Anteiso-C15:0 CoA Anteisopentadecanoyl-CoA + AMP + Diphosphate  (cytosol)
   Genes: ERR1022306.contigs.RAST.CDS.666 or ERR1022306.contigs.RAST.CDS.2201
   MetaNetX MNXR27602

81. fatty-acid--CoA ligase (ANTEISO17) (FACOALAI17), EC 6.2.1.3
   ATP + Coenzyme A + Fatty acid (Anteiso-C17:0) ⇌ fa12coa,Anteiso-C17:0 CoA Anteisoheptadecanoyl-CoA + AMP + Diphosphate  (cytosol)
   Genes: ERR1022306.contigs.RAST.CDS.666 or ERR1022306.contigs.RAST.CDS.2201
   MetaNetX MNXR27605

82. fatty-acid--CoA ligase (ISO14) (FACOALI14), EC 6.2.1.3
   ATP + Coenzyme A + Fatty acid (Iso-C14:0) ⇌ AMP + fa1coa,Iso-C14:0 CoA Isotetradecanoyl-CoA + Diphosphate  (cytosol)
   Genes: ERR1022306.contigs.RAST.CDS.2201 or ERR1022306.contigs.RAST.CDS.666
   MetaNetX MNXR27601

83. fatty-acid--CoA ligase (ISO15) (FACOALI15), EC 6.2.1.3
   ATP + Coenzyme A + Fatty acid (Iso-C15:0) ⇌ AMP + fa3coa,Iso-C15:0 CoA Isopentadecanoyl-CoA + Diphosphate  (cytosol)
   Genes: ERR1022306.contigs.RAST.CDS.666 or ERR1022306.contigs.RAST.CDS.2201
   MetaNetX MNXR27603

84. fatty-acid--CoA ligase (ISO16) (FACOALI16), EC 6.2.1.3
   ATP + Coenzyme A + Fatty acid (iso-C16:0) ⇌ AMP + fa6coa,Iso-C16:0 CoA Isohexadecanoyl-CoA + Diphosphate  (cytosol)
   Genes: ERR1022306.contigs.RAST.CDS.666 or ERR1022306.contigs.RAST.CDS.2201
   MetaNetX MNXR27604

85. fatty-acid--CoA ligase (ISO17) (FACOALI17), EC 6.2.1.3
   ATP + Coenzyme A + Fatty acid (Iso-C17:0) ⇌ AMP + fa11coa, Iso-C17:0 CoA Isoheptadecanoyl-CoA + Diphosphate  (cytosol)
   Genes: ERR1022306.contigs.RAST.CDS.2201 or ERR1022306.contigs.RAST.CDS.666
   MetaNetX MNXR27606

86. beta-ketoacyl-ACP synthase (KAS14), EC 2.3.1.41
   Acetyl-ACP + proton + Malonyl-[acyl-carrier protein] → acyl carrier protein + Acetoacetyl-ACP + Carbon dioxide  (cytosol)
   Genes: ERR1022306.contigs.RAST.CDS.2580 and ERR1022306.contigs.RAST.CDS.2576
   MetaNetX MNXR83172

87. 3-oxoacyl-[acyl-carrier-protein] reductase (n-C4:0) (3OAR40), EC 1.1.1.100
   Acetoacetyl-ACP + proton + Nicotinamide adenine dinucleotide phosphate - reduced ⇌ (3R)-3-Hydroxyacyl-[acyl-carrier protein] + Nicotinamide adenine dinucleotide phosphate  (cytosol)
   Genes: ERR1022306.contigs.RAST.CDS.3240 or ERR1022306.contigs.RAST.CDS.210 or ERR1022306.contigs.RAST.CDS.2128 or ERR1022306.contigs.RAST.CDS.2579
   MetaNetX MNXR74285